One subsystem of EMBL GEMs Nitrosospira multiformis Nl1, a genome-scale metabolic model of Nitrosospira multiformis Nl1: 28 reactions and 24 genes.
The model file names no subsystems; reactions are grouped by the subsystem or pathway that their identifiers have in BiGG, VMH, KEGG or MetaCyc, so a group may be only a fragment of its pathway.

reaction | equation | compartment | EC | gene rule | PMID
Murein D,D-endopeptidase (murein5px4p) (periplasm) | H2O + Two disacharide linked murein units, pentapeptide crosslinked tetrapeptide (A2pm->D-ala) (middle of chain) => Two linked disacharide pentapeptide and tetrapeptide murein units (uncrosslinked, middle of chain) | periplasm | - | WP_074634008.1 or WP_074634042.1 | -
Murein D,D-endopeptidase (murein4px4px4p) (periplasm) | H2O + Three disacharide linked murein units (tetrapeptide crosslinked tetrapeptide (A2pm->D-ala) & tetrapeptide corsslinked tetrapeptide (A2pm->D-ala)) (middle of chain) => Three disacharide linked murein units (tetrapeptide crosslinked tetrapeptide (A2pm->D-ala), one uncrosslinked tetrapaptide) (middle of chain) | periplasm | - | WP_074634008.1 or WP_074634042.1 | -
Murein lytic transglycosylase (murein4px4p4p) (periplasm) | Three disacharide linked murein units (tetrapeptide crosslinked tetrapeptide (A2pm->D-ala), one uncrosslinked tetrapaptide) (middle of chain) => N-Acetyl-D-glucosamine(anhydrous)N-Acetylmuramyl-tetrapeptide + Two disacharide linked murein units, tetrapeptide corsslinked tetrapeptide (A2pm->D-ala) (middle of chain) | periplasm | - | WP_074630339.1 or WP_074630342.1 or WP_074631094.1 or WP_074633822.1 or WP_074634032.1 or WP_074634150.1 | -
N-Acetyl-D-glucosamine(anhydrous)N-Acetylmuramyl-tetrapeptide amidase (periplasm) | N-Acetyl-D-glucosamine(anhydrous)N-Acetylmuramyl-tetrapeptide + H2O => L-alanine-D-glutamate-meso-2,6-diaminoheptanedioate-D-alanine + N-Acetyl-D-glucosamine(anhydrous)N-Acetylmuramic acid | periplasm | - | WP_081346605.1 | -
Tetrapeptide L,D-carboxypeptidase (periplasm) | L-alanine-D-glutamate-meso-2,6-diaminoheptanedioate-D-alanine + H2O => L-alanine-D-glutamate-meso-2,6-diaminoheptanedioate + D-Alanine | periplasm | - | - | -
Tripeptide (LalaDgluMdap) transport via ABC system (periplasm) | ATP [cytosol] + H2O [cytosol] + L-alanine-D-glutamate-meso-2,6-diaminoheptanedioate [periplasm] => L-alanine-D-glutamate-meso-2,6-diaminoheptanedioate [cytosol] + ADP [cytosol] + H+ [cytosol] + Phosphate [cytosol] | several | - | - | -
UDP-N-acetylmuramate:L-alanyl-gamma-D-glutamyl-meso-diaminopimelate ligase | L-alanine-D-glutamate-meso-2,6-diaminoheptanedioate + ATP + UDP-N-acetylmuramate => ADP + H+ + Phosphate + UDP-N-acetylmuramoyl-L-alanyl-D-gamma-glutamyl-meso-2,6-diaminopimelate | cytosol | - | WP_074631098.1 | -
GlcNAc-anhMurNAc transport in via proton symport (periplasm) | N-Acetyl-D-glucosamine(anhydrous)N-Acetylmuramic acid [periplasm] + H+ [periplasm] => N-Acetyl-D-glucosamine(anhydrous)N-Acetylmuramic acid [cytosol] + H+ [cytosol] | several | - | WP_074630504.1 | -
N-Acetyl-D-glucosamine(anhydrous)N-Acetylmuramyl beta -1,4-N-acetylglucosaminidase | N-Acetyl-D-glucosamine(anhydrous)N-Acetylmuramic acid + H2O => N-Acetyl-D-glucosamine + 1,6-anhydrous-N-Acetylmuramate | cytosol | - | WP_074631883.1 or WP_074633820.1 or WP_074634334.1 | -
N-acetylglucosamine kinase | N-Acetyl-D-glucosamine + ATP => N-Acetyl-D-glucosamine 6-phosphate + ADP + H+ | cytosol | 2.7.1.59 | - | -
1,6-anhydrous-N-Acetylmuramate kinase | 1,6-anhydrous-N-Acetylmuramate + ATP + H2O => N-acetylmuramate 6-phosphate + ADP + H+ | cytosol | - | WP_074631145.1 | -
GlcNAc-anhMurNAc tetrapeptide transport in via proton symport (periplasm) | N-Acetyl-D-glucosamine(anhydrous)N-Acetylmuramyl-tetrapeptide [periplasm] + H+ [periplasm] => N-Acetyl-D-glucosamine(anhydrous)N-Acetylmuramyl-tetrapeptide [cytosol] + H+ [cytosol] | several | - | WP_074630504.1 | -
N-Acetyl-D-glucosamine(anhydrous)N-Acetylmuramyl-tetrapeptide amidase | N-Acetyl-D-glucosamine(anhydrous)N-Acetylmuramyl-tetrapeptide + H2O => L-alanine-D-glutamate-meso-2,6-diaminoheptanedioate-D-alanine + N-Acetyl-D-glucosamine(anhydrous)N-Acetylmuramic acid | cytosol | - | WP_074631817.1 | -
UDP-N-acetylmuramate:L-alanyl-gamma-D-glutamyl-meso-diaminopimelate-D-alanine ligase | L-alanine-D-glutamate-meso-2,6-diaminoheptanedioate-D-alanine + ATP + UDP-N-acetylmuramate => ADP + H+ + Phosphate + UDP-N-acetylmuramoyl-L-alanyl-D-gamma-glutamyl-meso-2,6-diaminopimelate-D-alanine | cytosol | - | WP_074631098.1 | -
UDP-N-acetylmuramoyl-L-alanyl-D-gamma-glutamyl-meso-2,6-diaminopimelate-D-alanine L,D-carboxypeptidase | H2O + UDP-N-acetylmuramoyl-L-alanyl-D-gamma-glutamyl-meso-2,6-diaminopimelate-D-alanine => D-Alanine + UDP-N-acetylmuramoyl-L-alanyl-D-gamma-glutamyl-meso-2,6-diaminopimelate | cytosol | - | - | -
N-Acetyl-D-glucosamine(anhydrous)N-Acetylmuramyl-tetrapeptide beta -1,4-N-acetylglucosaminidase | N-Acetyl-D-glucosamine(anhydrous)N-Acetylmuramyl-tetrapeptide + H2O => N-Acetyl-D-glucosamine + 1,6-anhydrous-N-Acetylmuramyl-tetrapeptide | cytosol | - | WP_074631883.1 or WP_074633820.1 or WP_074634334.1 | -
Anhydrous-N-Acetylmuramyl-tetrapeptide amidase | 1,6-anhydrous-N-Acetylmuramyl-tetrapeptide + H2O => L-alanine-D-glutamate-meso-2,6-diaminoheptanedioate-D-alanine + 1,6-anhydrous-N-Acetylmuramate | cytosol | - | WP_074631817.1 | -
Murein D,D-endopeptidase (murein4px4p) (periplasm) | H2O + Two disacharide linked murein units, tetrapeptide corsslinked tetrapeptide (A2pm->D-ala) (middle of chain) => Two linked disacharide tetrapeptide murein units (uncrosslinked, middle of chain) | periplasm | - | WP_074634008.1 or WP_074634042.1 | -
Murein lytic transglycosylase (murein4p4p) (periplasm) | Two linked disacharide tetrapeptide murein units (uncrosslinked, middle of chain) => 2 N-Acetyl-D-glucosamine(anhydrous)N-Acetylmuramyl-tetrapeptide | periplasm | - | WP_074630339.1 or WP_074630342.1 or WP_074631094.1 or WP_074633822.1 or WP_074634032.1 or WP_074634150.1 | -
Murein L,D-endopeptidase (murein3px3p) (periplasm) | H2O + Two disacharide linked murein units, tripeptide crosslinked tripeptide (A2pm->A2pm) (middle of chain) => Two linked disacharide tripeptide murein units (uncrosslinked, middle of chain) | periplasm | - | WP_074630264.1 or WP_074630371.1 or WP_074630417.1 or WP_074630706.1 or WP_074630707.1 or WP_074631710.1 or WP_074634140.1 or WP_074634178.1 | -
Murein lytic transglycosylase (murein3p3p) (periplasm) | Two linked disacharide tripeptide murein units (uncrosslinked, middle of chain) => 2 N-Acetyl-D-glucosamine(anhydrous)N-Acetylmuramyl-tripeptide | periplasm | - | WP_074630339.1 or WP_074630342.1 or WP_074631094.1 or WP_074633822.1 or WP_074634032.1 or WP_074634150.1 | -
N-Acetyl-D-glucosamine(anhydrous)N-Acetylmuramyl-tripeptide amidase (periplasm) | N-Acetyl-D-glucosamine(anhydrous)N-Acetylmuramyl-tripeptide + H2O => L-alanine-D-glutamate-meso-2,6-diaminoheptanedioate + N-Acetyl-D-glucosamine(anhydrous)N-Acetylmuramic acid | periplasm | - | WP_081346605.1 | -
GlcNAc-anhMurNAc tripeptide transport in via proton symport (periplasm) | N-Acetyl-D-glucosamine(anhydrous)N-Acetylmuramyl-tripeptide [periplasm] + H+ [periplasm] => N-Acetyl-D-glucosamine(anhydrous)N-Acetylmuramyl-tripeptide [cytosol] + H+ [cytosol] | several | - | WP_074630504.1 | -
N-Acetyl-D-glucosamine(anhydrous)N-Acetylmuramyl-tripeptide amidase | N-Acetyl-D-glucosamine(anhydrous)N-Acetylmuramyl-tripeptide + H2O => L-alanine-D-glutamate-meso-2,6-diaminoheptanedioate + N-Acetyl-D-glucosamine(anhydrous)N-Acetylmuramic acid | cytosol | - | WP_074631817.1 | -
N-Acetyl-D-glucosamine(anhydrous)N-Acetylmuramyl-tripeptide beta -1,4-N-acetylglucosaminidase | N-Acetyl-D-glucosamine(anhydrous)N-Acetylmuramyl-tripeptide + H2O => N-Acetyl-D-glucosamine + 1,6-anhydrous-N-Acetylmuramyl-tripeptide | cytosol | - | WP_074631883.1 or WP_074633820.1 or WP_074634334.1 | -
Anhydrous-N-Acetylmuramyl-tripeptide amidase | 1,6-anhydrous-N-Acetylmuramyl-tripeptide + H2O => L-alanine-D-glutamate-meso-2,6-diaminoheptanedioate + 1,6-anhydrous-N-Acetylmuramate | cytosol | - | WP_074631817.1 | -
Murein L,D-endopeptidase (murein5px3p) (periplasm) | H2O + Two disacharide linked murein units, pentapeptide corsslinked tripeptide (A2pm->A2pm) (middle of chain) => Two linked disacharide pentapeptide and tripeptide murein units (uncrosslinked, middle of chain) | periplasm | - | WP_074630264.1 or WP_074630371.1 or WP_074630417.1 or WP_074630706.1 or WP_074630707.1 or WP_074631710.1 or WP_074634140.1 or WP_074634178.1 | -
Murein lytic transglycosylase (murein4p3p) (periplasm) | Two linked disacharide tetrapeptide and tripeptide murein units (uncrosslinked, middle of chain) => N-Acetyl-D-glucosamine(anhydrous)N-Acetylmuramyl-tripeptide + N-Acetyl-D-glucosamine(anhydrous)N-Acetylmuramyl-tetrapeptide | periplasm | - | WP_074630339.1 or WP_074630342.1 or WP_074631094.1 or WP_074633822.1 or WP_074634032.1 or WP_074634150.1 | -

Subsystem: Murein Recycling